AGORA2 Escherichia coli KTE174: Purine catabolism
Organism: Escherichia coli KTE174
17 reactions and 28 genes.

1. 5aizc decarboxylase, EC 4.1.1.21
   5-amino-1-(5-phospho-D-ribosyl)imidazole-4-carboxylate + proton -> 5-amino-1-(5-phospho-D-ribosyl)imidazole + Carbon dioxide  (cytosol)
   Genes: (WKQ_RS19865 and WKQ_RS19860) or WKQ_RS19865 or WKQ_RS19860

2. 5-Hydroxyisourate amidohydrolase
   5-Hydroxyisourate + Water <-> 5-Hydroxy-2-oxo-4-ureido-2,5-dihydro-1H-imidazole-5-carboxylate + proton  (cytosol)
   Genes: WP_000126520.1 or WKQ_RS17075

3. Adenosine Deaminase, EC 3.5.4.4
   Adenosine + Water + proton -> Inosine + Ammonium  (cytosol)
   Genes: WKQ_RS14345 or WP_000567511.1

4. Purine-Nucleoside Phosphorylase (Inosine), EC 2.4.2.1, 2.4.2.15
   Inosine + hydrogenphosphate <-> Hypoxanthine + alpha-D-Ribose 1-phosphate  (cytosol)
   Genes: WKQ_RS22505 or WKQ_RS10205 or (WP_000283878.1 or WP_000224879.1)

5. Purine-Nucleoside Phosphorylase (Deoxyinosine), EC 2.4.2.1, 2.4.2.4
   Deoxyinosine + hydrogenphosphate <-> 2-Deoxy-D-ribose 1-phosphate + Hypoxanthine  (cytosol)
   Genes: WKQ_RS22505 or WKQ_RS10205 or (WP_000224879.1 or WP_000283878.1)

6. Purine-Nucleoside Phosphorylase (Deoxyadenosine), EC 2.4.2.1
   2-deoxyadenosine + hydrogenphosphate <-> 2-Deoxy-D-ribose 1-phosphate + Adenine  (cytosol)
   Genes: WKQ_RS22505 or WKQ_RS10205 or (WP_000283878.1 or WP_000224879.1)

7. Purine-Nucleoside Phosphorylase (Deoxyguanosine), EC 2.4.2.1, 2.4.2.4
   Deoxyguanosine + hydrogenphosphate <-> 2-Deoxy-D-ribose 1-phosphate + Guanine  (cytosol)
   Genes: WKQ_RS22505 or WKQ_RS10205 or (WP_000224879.1 or WP_000283878.1)

8. Guanine Deaminase, EC 3.5.4.3
   Guanine + Water + proton -> Ammonium + Xanthine  (cytosol)
   Genes: (WKQ_RS08120 or WP_000012245.1) or (WP_000567511.1 or WKQ_RS14345)

9. Xanthine phosphoribosyltransferase, reversible, EC 2.4.2.22, 2.4.2.8
   Diphosphate + Xanthosine 5-phosphate <-> 5-Phospho-alpha-D-ribose 1-diphosphate + Xanthine  (cytosol)
   Genes: WKQ_RS21795 or WKQ_RS20965 or WP_001291991.1

10. Xanthine:NAD+ Oxidoreductase, EC 1.17.1.4
   Water + Nicotinamide adenine dinucleotide + Xanthine -> proton + Nicotinamide adenine dinucleotide - reduced + Urate  (cytosol)
   Genes: WKQ_RS08200 and WKQ_RS08195 and WKQ_RS08205

11. Purine-Nucleoside Phosphorylase (Guanosine), EC 2.4.2.1, 2.4.2.15
   Guanosine + hydrogenphosphate <-> Guanine + alpha-D-Ribose 1-phosphate  (cytosol)
   Genes: WKQ_RS22505 or WKQ_RS10205 or (WP_000224879.1 or WP_000283878.1)

12. Purine nucleoside:orthophosphate ribosyltransferase
   Nebularine + hydrogenphosphate <-> Purine + alpha-D-Ribose 1-phosphate  (cytosol)
   Genes: WP_000224879.1 or WP_000283878.1

13. adenosine hydrolase, EC 3.2.2.8
   Adenosine + Water -> Adenine + D-ribose  (cytosol)
   Genes: WKQ_RS11425 or WKQ_RS22285

14. allantoinase, EC 3.5.2.5
   Allantoin + Water -> allantoate + proton  (cytosol)
   Genes: WKQ_RS19915

15. 5-Nucleotidase (IMP), EC 3.1.3.5, 3.1.3.99
   Water + IMP -> Inosine + hydrogenphosphate  (cytosol)
   Genes: WKQ_RS02165 or WKQ_RS02160 or WKQ_RS02150 or WKQ_RS20045

16. ureidoglycolate dehydrogenase, EC 1.1.1.154
   Nicotinamide adenine dinucleotide + (-)-Ureidoglycolate -> proton + Nicotinamide adenine dinucleotide - reduced + Oxalureate  (cytosol)
   Genes: (WP_000703882.1 or WKQ_RS19890 or WP_000214542.1) or (WP_000214542.1 or WP_000703882.1 or WKQ_RS19890)

17. (S)-urdglyc[c]:nad[c]P+ oxidoreductase, EC 1.1.1.154
   Nicotinamide adenine dinucleotide phosphate + (-)-Ureidoglycolate <-> proton + Nicotinamide adenine dinucleotide phosphate - reduced + Oxalureate  (cytosol)
   Genes: (WP_000214542.1 or WP_000703882.1 or WKQ_RS19890) or (WP_000703882.1 or WKQ_RS19890 or WP_000214542.1)

Genes: WKQ_RS19865, WKQ_RS19860, WP_000126520.1, WKQ_RS17075, WKQ_RS14345, WP_000567511.1, WKQ_RS11425, WKQ_RS22285, WKQ_RS19915, WKQ_RS08120, WP_000012245.1, WKQ_RS02165, WKQ_RS02160, WKQ_RS02150, WKQ_RS20045, WP_000224879.1, WP_000283878.1, WKQ_RS22505, WKQ_RS10205, WP_000703882.1, WKQ_RS19890, WP_000214542.1, WKQ_RS21795, WKQ_RS20965, WP_001291991.1, WKQ_RS08200, WKQ_RS08195, WKQ_RS08205